Coxiella burnetii RSA 493 (ModelSEED/ProjectNotebooks): Lysine biosynthesis
Organism: Coxiella burnetii RSA 493
9 reactions and 7 genes.
The model file names no subsystems; reactions are grouped by the subsystem or pathway that their identifiers have in BiGG, VMH, KEGG or MetaCyc, so a group may be only a fragment of its pathway.

reaction | equation | compartment | EC | gene rule | PMID
rxn03012 | L-2-Amino-6-oxopimelate -> H+ + tetrahydrodipicolinate + H2O | cytosol | 3.5.99.- | none (spontaneous) | -
rxn02929: 2,3,4,5-Tetrahydrodipicolinate:NADP+ oxidoreductase | tetrahydrodipicolinate + NADP <-> H+ + NADPH + Dihydrodipicolinate | cytosol | 1.3.1.26 | peg_1634 | -
rxn03031: Succinyl-CoA:2,3,4,5-tetrahydropyridine-2,6-dicarboxylate | tetrahydrodipicolinate + H2O + Succinyl-CoA <-> N-Succinyl-L-2-amino-6-oxopimelate + CoA | cytosol | 2.3.1.117 | peg_641 | -
rxn03087: N-Succinyl-L-2,6-diaminoheptanedioate:2-ocoglytarate | N-Succinyl-L-2,6-diaminopimelate + 2-Oxoglutarate <-> N-Succinyl-L-2-amino-6-oxopimelate + L-Glutamate | cytosol | 2.6.1.17 | GAP | -
rxn01973: N-Succinyl-LL-2,6-diaminoheptanedioate amidohydrolase | N-Succinyl-L-2,6-diaminopimelate + H2O <-> Succinate + LL-2,6-Diaminopimelate | cytosol | 3.5.1.18 | peg_640 | -
rxn01974: LL-2,6-Diaminoheptanedioate 2-epimerase | LL-2,6-Diaminopimelate <-> meso-2,6-Diaminopimelate | cytosol | 5.1.1.7 | peg_1889 | -
rxn00313: meso-2,6-Diaminoheptanedioate carboxy-lyase | H+ + meso-2,6-Diaminopimelate -> L-Lysine + CO2 | cytosol | 4.1.1.20 | GAP | -
rxn02011: UDP-N-acetylmuramoyl-L-alanyl-D-glutamate:meso-2,6- | meso-2,6-Diaminopimelate + UDP-N-acetylmuramoyl-L-alanyl-D-glutamate + ATP -> H+ + UDP-N-acetylmuramoyl-L-alanyl-D-gamma-glutamyl-meso-2-6-diaminopimelate + ADP + Phosphate | cytosol | 6.3.2.13 | peg_117 | -
rxn03164: UDP-N-acetylmuramoyl-L-alanyl-D-glutamyl-meso-2,6- | UDP-N-acetylmuramoyl-L-alanyl-D-gamma-glutamyl-meso-2-6-diaminopimelate + ATP + Ala-Ala -> UDP-N-acetylmuramoyl-L-alanyl-D-glutamyl-6-carboxy-L-lysyl-D-alanyl- D-alanine + H+ + ADP + Phosphate | cytosol | 6.3.2.10, 6.3.2.15 | peg_118 | -